147645.106 (emmamglass/ProbioticsAndWomensHealth): Transport
Organism: Paracoccus yeei
35 reactions.
The model file names no subsystems; reactions are grouped by the subsystem or pathway that their identifiers have in BiGG, VMH, KEGG or MetaCyc, so a group may be only a fragment of its pathway.

1. TRANS-RXN0-240.cp (rxn29122_c)
   BIOT [extracellular] <=> BIOT [cytosol]

2. Light_rxn_2 (rxn31585_c)
   3 Phosphate [extracellular] + 14 H+ [extracellular] + 3 ADP [cytosol] <=> 3 H2O [cytosol] + 3 ATP [cytosol] + 11 H+ [cytosol]

3. JM_Cre_733 (rxn34088_c)
   Oxaloacetate [extracellular] + Citrate [extracellular] + H+ [extracellular] <=> Oxaloacetate [cytosol] + H+ [cytosol] + Citrate [cytosol]

4. Vitamin B6 Transport (Plasma Membrane) (rxn13097_c)
   Pyridoxol [extracellular] <=> Pyridoxol [cytosol]

5. Cotransport of L-methionine and H+ (rxn47471_c)
   2 L-Methionine [extracellular] + 2 H+ [extracellular] <=> 2 L-Methionine [cytosol] + 2 H+ [cytosol]

6. Thiamine Transport Via Abc System (rxn05177_c), EC 7.6.2.p
   Thiamin [extracellular] + H2O [extracellular] + ATP [cytosol] => ADP [cytosol] + Phosphate [cytosol] + H+ [cytosol] + Thiamin [cytosol]

7. L-tyrosine transport via diffusion (extracellular to periplasm) (rxn09339_c)
   L-Tyrosine [extracellular] <=> L-Tyrosine [cytosol]

8. Nonpolar-Amino-Acid-Transporting Atpase (rxn18585_c), EC 3.6.3.22
   L-Tryptophan [extracellular] + H2O [extracellular] + ATP [cytosol] => ADP [cytosol] + Phosphate [cytosol] + L-Tryptophan [cytosol] + H+ [cytosol]

9. Oxaloacetate Decarboxylase (na pump) (rxn30509_c)
   Oxaloacetate [extracellular] + H+ [extracellular] + 2 Na+ [extracellular] <=> CO2 [cytosol] + Pyruvate [cytosol] + 2 Na+ [cytosol]

10. Cotransport of L-histidine and H+ (rxn44825_c)
   2 L-Histidine [extracellular] + 2 H+ [extracellular] <=> 2 H+ [cytosol] + 2 L-Histidine [cytosol]

11. Cotransport of L-leucine and H+ (rxn46214_c)
   2 L-Leucine [extracellular] + 2 H+ [extracellular] <=> 2 H+ [cytosol] + 2 L-Leucine [cytosol]

12. Light_rxn_1 (rxn31584_c)
   2 NADPH [cytosol] + O2 [cytosol] + 14 H+ [cytosol] => 2 H2O [extracellular] + 2 NADP [cytosol] + 12 H+ [extracellular]

13. Trans-Rxnavi-26458.Ce.Brachyexp.Adenosine_Adenosine (rxn11000_c)
   Adenosine [extracellular] <=> Adenosine [cytosol]

14. Riboflavin Transport In Via Proton Symport (rxn05645_c)
   H+ [extracellular] + Riboflavin [extracellular] <=> H+ [cytosol] + Riboflavin [cytosol]

15. cobalt (Co+2) transport via diffusion (extracellular to periplasm) (rxn08241_c)
   Co2+ [extracellular] <=> Co2+ [cytosol]

16. calcium efflux  via ABC system (rxn05513_c), EC 3.6.3.-, 3.6.3.8, 7.2.2.h
   H2O [extracellular] + ATP [cytosol] + Ca2+ [extracellular] <=> ADP [cytosol] + Phosphate [cytosol] + Ca2+ [cytosol] + H+ [cytosol]

17. Cotransport of L-phenylalanine and H+ (rxn40745_c)
   2 L-Phenylalanine [extracellular] + 2 H+ [extracellular] <=> 2 L-Phenylalanine [cytosol] + 2 H+ [cytosol]

18. ATP phosphohydrolase (polar-amino-acid-importing) (rxn18579_c), EC 3.6.3.21
   H2O [extracellular] + ATP [cytosol] + L-Tyrosine [extracellular] => ADP [cytosol] + Phosphate [cytosol] + H+ [cytosol] + L-Tyrosine [cytosol]

19. Abc-Type Manganese Permease Complex (rxn05149_c), EC 3.6.3.35, 3.A.1.15.-, 7.2.2.c
   Mn2+ [extracellular] + H2O [extracellular] + ATP [cytosol] <=> Mn2+ [cytosol] + ADP [cytosol] + Phosphate [cytosol] + H+ [cytosol]

20. Nonpolar-Amino-Acid-Transporting Atpase (rxn05168_c), EC 3.6.3.22
   L-Valine [extracellular] + H2O [extracellular] + ATP [cytosol] => ADP [cytosol] + Phosphate [cytosol] + H+ [cytosol] + L-Valine [cytosol]

21. Chloride/Proton Antiport (rxn08233_c)
   2 Cl- [extracellular] + H+ [extracellular] <=> H+ [cytosol] + 2 Cl- [cytosol]

22. Mg2+-Importing Atpase (rxn08924_c), EC 3.6.3.2, 7.2.2.m
   H2O [extracellular] + ATP [cytosol] + Mg [extracellular] => ADP [cytosol] + Phosphate [cytosol] + H+ [cytosol] + Mg [cytosol]

23. Folate Transport (Plasma Membrane) (rxn29888_c)
   Folate [extracellular] <=> Folate [cytosol]

24. Asparagine/Na+ symporter (rxn34491_c)
   L-Asparagine [extracellular] + Na+ [extracellular] <=> L-Asparagine [cytosol] + Na+ [cytosol]

25. Cotransport of L-cysteine and H+ (rxn47074_c)
   2 H+ [extracellular] + 2 L-Cysteine [extracellular] <=> 2 H+ [cytosol] + 2 L-Cysteine [cytosol]

26. L-isoleucine transport via diffusion (extracellular to periplasm) (rxn08747_c)
   L-Isoleucine [extracellular] <=> L-Isoleucine [cytosol]

27. L-threonine transport via diffusion (extracellular to periplasm) (rxn09307_c)
   L-Threonine [extracellular] <=> L-Threonine [cytosol]

28. Aspartate:Na+ symporter (rxn34357_c)
   L-Aspartate [extracellular] + Na+ [extracellular] <=> L-Aspartate [cytosol] + Na+ [cytosol]

29. - (rxn32502_c)
   L-Glutamate [extracellular] + L-Proline [extracellular] <=> L-Glutamate [cytosol] + L-Proline [cytosol]

30. Cotransport of L-alanine and H+ (rxn47859_c)
   2 L-Alanine [extracellular] + 2 H+ [extracellular] <=> 2 L-Alanine [cytosol] + 2 H+ [cytosol]

31. Cotransport of L-serine and H+ (rxn42988_c)
   2 L-Serine [extracellular] + 2 H+ [extracellular] <=> 2 L-Serine [cytosol] + 2 H+ [cytosol]

32. Cotransport of L-glycine and H+ (rxn42058_c)
   2 Glycine [extracellular] + 2 H+ [extracellular] <=> 2 Glycine [cytosol] + 2 H+ [cytosol]

33. glucose 1-dehydrogenase (NADP) extracellular (rxn13834_c)
   NADP [cytosol] + D-Glucose [extracellular] <=> NADPH [cytosol] + H+ [cytosol] + Gluconolactone [cytosol]

34. L-Lysine Transport Out Via Proton Antiport Reversible (rxn05305_c)
   L-Lysine [extracellular] + H+ [extracellular] <=> L-Lysine [cytosol] + H+ [cytosol]

35. sodium independent glutamine/arginine exchange (rxn27379_c)
   L-Arginine [extracellular] + L-Glutamine [extracellular] <=> L-Arginine [cytosol] + L-Glutamine [cytosol]